Glycerophospholipid metabolism in Gluconobacter oxydans 621H
Subsystem of EMBL GEMs Gluconobacter oxydans 621H, a genome-scale metabolic model of Gluconobacter oxydans 621H. It holds 120 reactions and 13 genes.
The model file names no subsystems; reactions are grouped by the subsystem or pathway that their identifiers have in BiGG, VMH, KEGG or MetaCyc, so a group may be only a fragment of its pathway.

1. 2-acyl-glycerophospho-ethanolamine acyltransferase (n-C12:0)
   2-Acyl-sn-glycero-3-phosphoethanolamine (n-C12:0) + ATP + Dodecanoate (n-C12:0) => AMP + Phosphatidylethanolamine (didodecanoyl, n-C12:0) + Diphosphate  (cytosol)

2. 2-acyl-glycerophospho-ethanolamine acyltransferase (n-C14:0)
   2-Acyl-sn-glycero-3-phosphoethanolamine (n-C14:0) + ATP + Tetradecanoate (n-C14:0) => AMP + Phosphatidylethanolamine (ditetradecanoyl, n-C14:0) + Diphosphate  (cytosol)

3. 2-acyl-glycerophospho-ethanolamine acyltransferase (n-C14:1)
   2-Acyl-sn-glycero-3-phosphoethanolamine (n-C14:1) + ATP + Tetradecenoate (n-C14:1) => AMP + Phosphatidylethanolamine (ditetradec-7-enoyl, n-C14:1) + Diphosphate  (cytosol)

4. 2-acyl-glycerophospho-ethanolamine acyltransferase (n-C18:1)
   2-Acyl-sn-glycero-3-phosphoethanolamine (n-C18:1) + ATP + Octadecenoate (n-C18:1) => AMP + Phosphatidylethanolamine (dioctadec-11-enoyl, n-C18:1) + Diphosphate  (cytosol)

5. 2-acyl-glycerophospho-glycerol acyltransferase (n-C14:0)
   2-Acyl-sn-glycero-3-phosphoglycerol (n-C14:0) + ATP + Tetradecanoate (n-C14:0) => AMP + Phosphatidylglycerol (ditetradecanoyl, n-C14:0) + Diphosphate  (cytosol)

6. 2-acyl-glycerophospho-glycerol acyltransferase (n-C18:1)
   2-Acyl-sn-glycero-3-phosphoglycerol (n-C18:1) + ATP + Octadecenoate (n-C18:1) => AMP + Phosphatidylglycerol (dioctadec-11-enoyl, n-C18:1) + Diphosphate  (cytosol)

7. Acyl-(acyl carrier protein):phosphate acyltransferase (C12:0)
   Dodecanoyl-ACP (n-C12:0ACP) + H+ + Phosphate => Acyl carrier protein + Dodecanoly-phosphate (n-C12:0)  (cytosol)
   Genes: WP_011251714.1 and WP_011253554.1

8. Acyl-phosphate:glycerol-3-phosphate acyltransferase (C12:0)
   Dodecanoly-phosphate (n-C12:0) + Glycerol 3-phosphate => 1-dodecanoyl-sn-glycerol 3-phosphate + H+ + Phosphate  (cytosol)
   Genes: WP_011252818.1

9. 1-tetradecanoyl-sn-glycerol 3-phosphate O-acyltransferase (n-C12:0), EC 2.3.1.51
   1-dodecanoyl-sn-glycerol 3-phosphate + Dodecanoyl-ACP (n-C12:0ACP) => Acyl carrier protein + 1,2-didodecanoyl-sn-glycerol 3-phosphate  (cytosol)
   Genes: WP_024717215.1

10. CDP-diacylglycerol synthetase (n-C12:0), EC 2.7.7.41
   CTP + H+ + 1,2-didodecanoyl-sn-glycerol 3-phosphate => CDP-1,2-didodecanoylglycerol + Diphosphate  (cytosol)
   Genes: WP_011253335.1

11. CDP-Diacylglycerol pyrophostatase (n-C12:0), EC 3.6.1.26
   CDP-1,2-didodecanoylglycerol + H2O => CMP + 2 H+ + 1,2-didodecanoyl-sn-glycerol 3-phosphate  (cytosol)
   Genes: WP_011253453.1

12. Phosphatidylglycerol synthase (n-C12:0), EC 2.7.8.5
   CDP-1,2-didodecanoylglycerol + Glycerol 3-phosphate => CMP + H+ + Phosphatidylglycerophosphate (didodecanoyl, n-C12:0)  (cytosol)
   Genes: WP_011253777.1

13. Phosphatidylglycerol phosphate phosphatase (n-C14:0), EC 3.1.3.27
   H2O + Phosphatidylglycerophosphate (didodecanoyl, n-C12:0) => Phosphatidylglycerol (didodecanoyl, n-C12:0) + Phosphate  (cytosol)

14. Acyl-(acyl carrier protein):phosphate acyltransferase (C14:0)
   H+ + Myristoyl-ACP (n-C14:0ACP) + Phosphate => Acyl carrier protein + Tetradecanoyl-phosphate (n-C14:0)  (cytosol)
   Genes: WP_011251714.1 and WP_011253554.1

15. Acyl-phosphate:glycerol-3-phosphate acyltransferase (C14:0)
   Glycerol 3-phosphate + Tetradecanoyl-phosphate (n-C14:0) => 1-tetradecanoyl-sn-glycerol 3-phosphate + H+ + Phosphate  (cytosol)
   Genes: WP_011252818.1

16. 1-tetradecanoyl-sn-glycerol 3-phosphate O-acyltransferase (n-C14:0), EC 2.3.1.51
   1-tetradecanoyl-sn-glycerol 3-phosphate + Myristoyl-ACP (n-C14:0ACP) => Acyl carrier protein + 1,2-ditetradecanoyl-sn-glycerol 3-phosphate  (cytosol)
   Genes: WP_024717215.1

17. CDP-diacylglycerol synthetase (n-C14:0), EC 2.7.7.41
   CTP + H+ + 1,2-ditetradecanoyl-sn-glycerol 3-phosphate => CDP-1,2-ditetradecanoylglycerol + Diphosphate  (cytosol)
   Genes: WP_011253335.1

18. CDP-Diacylglycerol pyrophostatase (n-C14:0), EC 3.6.1.26
   CDP-1,2-ditetradecanoylglycerol + H2O => CMP + 2 H+ + 1,2-ditetradecanoyl-sn-glycerol 3-phosphate  (cytosol)
   Genes: WP_011253453.1

19. Phosphatidylglycerol synthase (n-C14:0)
   CDP-1,2-ditetradecanoylglycerol + Glycerol 3-phosphate => CMP + H+ + Phosphatidylglycerophosphate (ditetradecanoyl, n-C14:0)  (cytosol)
   Genes: WP_011253777.1

20. Acyl-(acyl carrier protein):phosphate acyltransferase (C14:1)
   H+ + Phosphate + Cis-tetradec-7-enoyl-[acyl-carrier protein] (n-C14:1) => Acyl carrier protein + Tetradecanoyl-phosphate (n-C14:1)  (cytosol)
   Genes: WP_011251714.1 and WP_011253554.1

21. Acyl-phosphate:glycerol-3-phosphate acyltransferase (C14:1)
   Glycerol 3-phosphate + Tetradecanoyl-phosphate (n-C14:1) => 1-tetradec-7-enoyl-sn-glycerol 3-phosphate + H+ + Phosphate  (cytosol)
   Genes: WP_011252818.1

22. 1-tetradec-7-enoyl-sn-glycerol 3-phosphate O-acyltransferase (n-C14:1), EC 2.3.1.51
   1-tetradec-7-enoyl-sn-glycerol 3-phosphate + Cis-tetradec-7-enoyl-[acyl-carrier protein] (n-C14:1) => Acyl carrier protein + 1,2-ditetradec-7-enoyl-sn-glycerol 3-phosphate  (cytosol)
   Genes: WP_024717215.1

23. CDP-diacylglycerol synthetase (n-C14:1), EC 2.7.7.41
   CTP + H+ + 1,2-ditetradec-7-enoyl-sn-glycerol 3-phosphate => CDP-1,2-ditetradec-7-enoylglycerol + Diphosphate  (cytosol)
   Genes: WP_011253335.1

24. CDP-Diacylglycerol pyrophostatase (n-C14:1), EC 3.6.1.26
   CDP-1,2-ditetradec-7-enoylglycerol + H2O => CMP + 2 H+ + 1,2-ditetradec-7-enoyl-sn-glycerol 3-phosphate  (cytosol)
   Genes: WP_011253453.1

25. Phosphatidylglycerol synthase (n-C14:1)
   CDP-1,2-ditetradec-7-enoylglycerol + Glycerol 3-phosphate => CMP + H+ + Phosphatidylglycerophosphate (ditetradec-7-enoyl, n-C14:1)  (cytosol)
   Genes: WP_011253777.1

26. Phosphatidylglycerol phosphate phosphatase (n-C14:1)
   H2O + Phosphatidylglycerophosphate (ditetradec-7-enoyl, n-C14:1) => Phosphatidylglycerol (ditetradec-7-enoyl, n-C14:1) + Phosphate  (cytosol)

27. Acyl-(acyl carrier protein):phosphate acyltransferase (C16:0)
   H+ + Palmitoyl-ACP (n-C16:0ACP) + Phosphate => Acyl carrier protein + Hexadecanoyl-phosphate (n-C16:0)  (cytosol)
   Genes: WP_011251714.1 and WP_011253554.1

28. Acyl-phosphate:glycerol-3-phosphate acyltransferase (C16:0)
   Glycerol 3-phosphate + Hexadecanoyl-phosphate (n-C16:0) => 1-hexadecanoyl-sn-glycerol 3-phosphate + H+ + Phosphate  (cytosol)
   Genes: WP_011252818.1

29. 1-hexadecanoyl-sn-glycerol 3-phosphate O-acyltransferase (n-C16:0), EC 2.3.1.51
   1-hexadecanoyl-sn-glycerol 3-phosphate + Palmitoyl-ACP (n-C16:0ACP) => Acyl carrier protein + 1,2-dihexadecanoyl-sn-glycerol 3-phosphate  (cytosol)
   Genes: WP_011253523.1 or WP_024717215.1

30. CDP-diacylglycerol synthetase (n-C16:0), EC 2.7.7.41
   CTP + H+ + 1,2-dihexadecanoyl-sn-glycerol 3-phosphate => CDP-1,2-dihexadecanoylglycerol + Diphosphate  (cytosol)
   Genes: WP_011253335.1

31. CDP-Diacylglycerol pyrophostatase (n-C16:0), EC 3.6.1.26
   CDP-1,2-dihexadecanoylglycerol + H2O => CMP + 2 H+ + 1,2-dihexadecanoyl-sn-glycerol 3-phosphate  (cytosol)
   Genes: WP_011253453.1

32. CDPPT160
   CDP-1,2-dihexadecanoylglycerol + Myo-Inositol => CMP + H+ + Phosphatidyl 1D myo inositol  (cytosol)

33. Phosphatidylglycerol synthase (n-C16:0), EC 2.7.8.5
   CDP-1,2-dihexadecanoylglycerol + Glycerol 3-phosphate => CMP + H+ + Phosphatidylglycerophosphate (dihexadecanoyl, n-C16:0)  (cytosol)
   Genes: WP_011253777.1

34. Phosphatidylglycerol phosphate phosphatase (n-C16:0), EC 3.1.3.27
   H2O + Phosphatidylglycerophosphate (dihexadecanoyl, n-C16:0) => Phosphatidylglycerol (dihexadecanoyl, n-C16:0) + Phosphate  (cytosol)

35. Phosphatidylserine syntase (n-C16:0), EC 2.7.8.8
   CDP-1,2-dihexadecanoylglycerol + L-Serine => CMP + H+ + Phosphatidylserine (dihexadecanoyl, n-C16:0)  (cytosol)
   Genes: WP_011251869.1

36. Phosphatidylserine decarboxylase (n-C16:0), EC 4.1.1.65
   H+ + Phosphatidylserine (dihexadecanoyl, n-C16:0) => CO2 + Phosphatidylethanolamine (dihexadecanoyl, n-C16:0)  (cytosol)
   Genes: WP_011251868.1

37. Acyl-(acyl carrier protein):phosphate acyltransferase (C16:1)
   H+ + Cis-hexadec-9-enoyl-[acyl-carrier protein] (n-C16:1) + Phosphate => Acyl carrier protein + Hexadecanoyl-phosphate (n-C16:1)  (cytosol)
   Genes: WP_011251714.1 and WP_011253554.1

38. Acyl-phosphate:glycerol-3-phosphate acyltransferase (C16:1)
   Glycerol 3-phosphate + Hexadecanoyl-phosphate (n-C16:1) => 1-hexadec-9-enoyl-sn-glycerol 3-phosphate + H+ + Phosphate  (cytosol)
   Genes: WP_011252818.1

39. 1-hexadec-7-enoyl-sn-glycerol 3-phosphate O-acyltransferase (n-C16:1), EC 2.3.1.51
   1-hexadec-9-enoyl-sn-glycerol 3-phosphate + Cis-hexadec-9-enoyl-[acyl-carrier protein] (n-C16:1) => Acyl carrier protein + 1,2-dihexadec-9-enoyl-sn-glycerol 3-phosphate  (cytosol)
   Genes: WP_024717215.1

40. CDP-diacylglycerol synthetase (n-C16:1), EC 2.7.7.41
   CTP + H+ + 1,2-dihexadec-9-enoyl-sn-glycerol 3-phosphate => CDP-1,2-dihexadec-9-enoylglycerol + Diphosphate  (cytosol)
   Genes: WP_011253335.1

41. CDP-Diacylglycerol pyrophostatase (n-C16:1), EC 3.6.1.26
   CDP-1,2-dihexadec-9-enoylglycerol + H2O => CMP + 2 H+ + 1,2-dihexadec-9-enoyl-sn-glycerol 3-phosphate  (cytosol)
   Genes: WP_011253453.1

42. Phosphatidylglycerol synthase (n-C16:1), EC 2.7.8.5
   CDP-1,2-dihexadec-9-enoylglycerol + Glycerol 3-phosphate => CMP + H+ + Phosphatidylglycerophosphate (dihexadec-9-enoyl, n-C16:1)  (cytosol)
   Genes: WP_011253777.1

43. Phosphatidylglycerol phosphate phosphatase (n-C16:1), EC 3.1.3.27
   H2O + Phosphatidylglycerophosphate (dihexadec-9-enoyl, n-C16:1) => Phosphatidylglycerol (dihexadec-9-enoyl, n-C16:1) + Phosphate  (cytosol)

44. Phosphatidylserine syntase (n-C16:1), EC 2.7.8.8
   CDP-1,2-dihexadec-9-enoylglycerol + L-Serine => CMP + H+ + Phosphatidylserine (dihexadec-9-enoyl, n-C16:1)  (cytosol)

45. Phosphatidylserine decarboxylase (n-C16:1), EC 4.1.1.65
   H+ + Phosphatidylserine (dihexadec-9-enoyl, n-C16:1) => CO2 + Phosphatidylethanolamine (dihexadec-9enoyl, n-C16:1)  (cytosol)

46. Acyl-(acyl carrier protein):phosphate acyltransferase (C18:0)
   H+ + Octadecanoyl-ACP (n-C18:0ACP) + Phosphate => Acyl carrier protein + Octadecanoyl-phosphate (n-C18:0)  (cytosol)
   Genes: WP_011251714.1 and WP_011253554.1

47. Acyl-phosphate:glycerol-3-phosphate acyltransferase (C18:0)
   Glycerol 3-phosphate + Octadecanoyl-phosphate (n-C18:0) => 1-octadecanoyl-sn-glycerol 3-phosphate + H+ + Phosphate  (cytosol)
   Genes: WP_011252818.1

48. 1-octadecanoyl-sn-glycerol 3-phosphate O-acyltransferase (n-C18:0), EC 2.3.1.51
   1-octadecanoyl-sn-glycerol 3-phosphate + Octadecanoyl-ACP (n-C18:0ACP) => Acyl carrier protein + 1,2-dioctadecanoyl-sn-glycerol 3-phosphate  (cytosol)
   Genes: WP_024717215.1

49. CDP-diacylglycerol synthetase (n-C18:0), EC 2.7.7.41
   CTP + H+ + 1,2-dioctadecanoyl-sn-glycerol 3-phosphate => CDP-1,2-dioctadecanoylglycerol + Diphosphate  (cytosol)
   Genes: WP_011253335.1

50. CDP-Diacylglycerol pyrophostatase (n-C18:0), EC 3.6.1.26
   CDP-1,2-dioctadecanoylglycerol + H2O => CMP + 2 H+ + 1,2-dioctadecanoyl-sn-glycerol 3-phosphate  (cytosol)
   Genes: WP_011253453.1

51. Phosphatidylglycerol synthase (n-C18:0), EC 2.7.8.5
   CDP-1,2-dioctadecanoylglycerol + Glycerol 3-phosphate => CMP + H+ + Phosphatidylglycerophosphate (dioctadecanoyl, n-C18:0)  (cytosol)
   Genes: WP_011253777.1

52. Phosphatidylglycerol phosphate phosphatase (n-C18:0), EC 3.1.3.27
   H2O + Phosphatidylglycerophosphate (dioctadecanoyl, n-C18:0) => Phosphatidylglycerol (dioctadecanoyl, n-C18:0) + Phosphate  (cytosol)

53. Phosphatidylserine syntase (n-C18:0), EC 2.7.8.8
   CDP-1,2-dioctadecanoylglycerol + L-Serine => CMP + H+ + Phosphatidylserine (dioctadecanoyl, n-C18:0)  (cytosol)
   Genes: WP_011251869.1

54. Phosphatidylserine decarboxylase (n-C18:0), EC 4.1.1.65
   H+ + Phosphatidylserine (dioctadecanoyl, n-C18:0) => CO2 + Phosphatidylethanolamine (dioctadecanoyl, n-C18:0)  (cytosol)
   Genes: WP_011251868.1

55. Acyl-(acyl carrier protein):phosphate acyltransferase (C18:1)
   H+ + Cis-octadec-11-enoyl-[acyl-carrier protein] (n-C18:1) + Phosphate => Acyl carrier protein + Octadecanoyl-phosphate (n-C18:1)  (cytosol)
   Genes: WP_011251714.1 and WP_011253554.1

56. Acyl-phosphate:glycerol-3-phosphate acyltransferase (C18:1)
   Glycerol 3-phosphate + Octadecanoyl-phosphate (n-C18:1) => 1-octadec-11-enoyl-sn-glycerol 3-phosphate + H+ + Phosphate  (cytosol)
   Genes: WP_011252818.1

57. 1-octadec-7-enoyl-sn-glycerol 3-phosphate O-acyltransferase (n-C18:1), EC 2.3.1.51
   1-octadec-11-enoyl-sn-glycerol 3-phosphate + Cis-octadec-11-enoyl-[acyl-carrier protein] (n-C18:1) => Acyl carrier protein + 1,2-dioctadec-11-enoyl-sn-glycerol 3-phosphate  (cytosol)
   Genes: WP_024717215.1

58. CDP-diacylglycerol synthetase (n-C18:1), EC 2.7.7.41
   CTP + H+ + 1,2-dioctadec-11-enoyl-sn-glycerol 3-phosphate => CDP-1,2-dioctadec-11-enoylglycerol + Diphosphate  (cytosol)
   Genes: WP_011253335.1

59. CDP-Diacylglycerol pyrophostatase (n-C18:1), EC 3.6.1.26
   CDP-1,2-dioctadec-11-enoylglycerol + H2O => CMP + 2 H+ + 1,2-dioctadec-11-enoyl-sn-glycerol 3-phosphate  (cytosol)
   Genes: WP_011253453.1

60. Phosphatidylglycerol synthase (n-C18:1), EC 2.7.8.5
   CDP-1,2-dioctadec-11-enoylglycerol + Glycerol 3-phosphate => CMP + H+ + Phosphatidylglycerophosphate (dioctadec-11-enoyl, n-C18:1)  (cytosol)
   Genes: WP_011253777.1

61. Diacylglycerol kinase (n-C12:0)
   1,2-Diacyl-sn-glycerol (didodecanoyl, n-C12:0) + ATP => ADP + H+ + 1,2-didodecanoyl-sn-glycerol 3-phosphate  (cytosol)

62. Diacylglycerol kinase (n-C14:0)
   1,2-Diacyl-sn-glycerol (ditetradecanoyl, n-C14:0) + ATP => ADP + H+ + 1,2-ditetradecanoyl-sn-glycerol 3-phosphate  (cytosol)

63. Diacylglycerol kinase (n-C14:1)
   1,2-Diacyl-sn-glycerol (ditetradec-7-enoyl, n-C14:1) + ATP => ADP + H+ + 1,2-ditetradec-7-enoyl-sn-glycerol 3-phosphate  (cytosol)

64. Diacylglycerol kinase (n-C16:0), EC 2.7.1.107
   1,2-Diacyl-sn-glycerol (dihexadecanoyl, n-C16:0) + ATP => ADP + H+ + 1,2-dihexadecanoyl-sn-glycerol 3-phosphate  (cytosol)

65. Diacylglycerol kinase (n-C16:1)
   1,2-Diacyl-sn-glycerol (dihexadec-9-enoyl, n-C16:1) + ATP => ADP + H+ + 1,2-dihexadec-9-enoyl-sn-glycerol 3-phosphate  (cytosol)

66. Diacylglycerol kinase (n-C18:0)
   1,2-Diacyl-sn-glycerol (dioctadecanoyl, n-C18:0) + ATP => ADP + H+ + 1,2-dioctadecanoyl-sn-glycerol 3-phosphate  (cytosol)

67. Diacylglycerol kinase (n-C18:1)
   1,2-Diacyl-sn-glycerol (dioctadec-11-enoyl, n-C18:1) + ATP => ADP + H+ + 1,2-dioctadec-11-enoyl-sn-glycerol 3-phosphate  (cytosol)

68. Lysophospholipase L2 (2-acylglycerophosphotidate, n-C16:1)
   2-hexadec-9-enoyl-sn-glycerol 3-phosphate + H2O => Glycerol 3-phosphate + 2 H+ + Hexadecenoate (n-C16:1)  (cytosol)

69. Glycerol-3-phosphate dehydrogenase (NAD), EC 1.1.1.94
   Glycerol 3-phosphate + NAD+ <=> Dihydroxyacetone phosphate + H+ + NADH  (cytosol)
   Genes: WP_080504758.1

70. Lysophospholipase L2 (2-acylglycerophosphoethanolamine, n-C16:0), EC 3.1.1.5
   2-Acyl-sn-glycero-3-phosphoethanolamine (n-C16:0) + H2O => Sn-Glycero-3-phosphoethanolamine + H+ + Hexadecanoate (n-C16:0)  (cytosol)

71. Glycerophosphodiester phosphodiesterase (Glycerophosphoethanolamine), EC 3.1.4.46
   Sn-Glycero-3-phosphoethanolamine + H2O => Ethanolamine + Glycerol 3-phosphate + H+  (cytosol)
   Genes: WP_011253236.1

72. Lysophospholipase L2 (2-acylglycerophosphoethanolamine, n-C18:0), EC 3.1.1.5
   2-Acyl-sn-glycero-3-phosphoethanolamine (n-C18:0) + H2O => Sn-Glycero-3-phosphoethanolamine + H+ + Octadecanoate (n-C18:0)  (cytosol)

73. Phosphatidylglycerol phosphate phosphatase (periplasm, n-C14:0), EC 3.1.3.27
   H2O + Phosphatidylglycerophosphate (didodecanoyl, n-C12:0) => Phosphatidylglycerol (didodecanoyl, n-C12:0) + Phosphate  (periplasm)

74. Cardiolipin synthase (periplasmic, n-C12:0)
   2 Phosphatidylglycerol (didodecanoyl, n-C12:0) <=> Cardiolipin (tetradodecanoyl, n-C12:0) + Glycerol  (periplasm)
   Genes: WP_011251672.1

75. Cardiolipin hydrolase (periplasm, n-C12:0)
   Cardiolipin (tetradodecanoyl, n-C12:0) + H2O => H+ + 1,2-didodecanoyl-sn-glycerol 3-phosphate + Phosphatidylglycerol (didodecanoyl, n-C12:0)  (periplasm)

76. Phosphatidate phosphatase (periplasmic, n-C12:0)
   H2O + 1,2-didodecanoyl-sn-glycerol 3-phosphate => 1,2-Diacyl-sn-glycerol (didodecanoyl, n-C12:0) + Phosphate  (periplasm)

77. Phospholipase A2 (phosphatidate, n-C12:0) (periplasm), EC 3.1.1.4
   H2O + 1,2-didodecanoyl-sn-glycerol 3-phosphate => 1-dodecanoyl-sn-glycerol 3-phosphate + Dodecanoate (n-C12:0) + H+  (periplasm)

78. Lysophospholipase L1 (2-acylglycerophosphotidate, n-C12:0) (periplasm), EC 3.1.1.5
   1-dodecanoyl-sn-glycerol 3-phosphate + H2O => Dodecanoate (n-C12:0) + Glycerol 3-phosphate + H+  (periplasm)

79. Cardiolipin synthase (periplasmic, n-C14:0)
   2 Phosphatidylglycerol (ditetradecanoyl, n-C14:0) <=> Cardiolipin (tetratetradecanoyl, n-C14:0) + Glycerol  (periplasm)
   Genes: WP_011251672.1

80. Cardiolipin hydrolase (periplasm, n-C14:0)
   Cardiolipin (tetratetradecanoyl, n-C14:0) + H2O => H+ + 1,2-ditetradecanoyl-sn-glycerol 3-phosphate + Phosphatidylglycerol (ditetradecanoyl, n-C14:0)  (periplasm)

81. Phosphatidate phosphatase (periplasmic, n-C14:0)
   H2O + 1,2-ditetradecanoyl-sn-glycerol 3-phosphate => 1,2-Diacyl-sn-glycerol (ditetradecanoyl, n-C14:0) + Phosphate  (periplasm)

82. Phospholipase A2 (phosphatidate, n-C14:0) (periplasm), EC 3.1.1.4
   H2O + 1,2-ditetradecanoyl-sn-glycerol 3-phosphate => 1-tetradecanoyl-sn-glycerol 3-phosphate + H+ + Tetradecanoate (n-C14:0)  (periplasm)

83. Lysophospholipase L1 (2-acylglycerophosphotidate, n-C14:0) (periplasm), EC 3.1.1.5
   1-tetradecanoyl-sn-glycerol 3-phosphate + H2O => Glycerol 3-phosphate + H+ + Tetradecanoate (n-C14:0)  (periplasm)

84. Phospholipase A1 (phosphatidylglycerol, n-C14:0) (periplasm)
   H2O + Phosphatidylglycerol (ditetradecanoyl, n-C14:0) => 2-Acyl-sn-glycero-3-phosphoglycerol (n-C14:0) + H+ + Tetradecanoate (n-C14:0)  (periplasm)

85. Cardiolipin synthase (periplasmic, n-C14:1)
   2 Phosphatidylglycerol (ditetradec-7-enoyl, n-C14:1) <=> Cardiolipin (tetratetradec-7-enoyl, n-C14:1) + Glycerol  (periplasm)
   Genes: WP_011251672.1

86. Cardiolipin hydrolase (periplasm, n-C14:1)
   Cardiolipin (tetratetradec-7-enoyl, n-C14:1) + H2O => H+ + 1,2-ditetradec-7-enoyl-sn-glycerol 3-phosphate + Phosphatidylglycerol (ditetradec-7-enoyl, n-C14:1)  (periplasm)

87. Phosphatidate phosphatase (periplasmic, n-C14:1)
   H2O + 1,2-ditetradec-7-enoyl-sn-glycerol 3-phosphate => 1,2-Diacyl-sn-glycerol (ditetradec-7-enoyl, n-C14:1) + Phosphate  (periplasm)

88. Phospholipase A2 (phosphatidate, n-C14:1) (periplasm), EC 3.1.1.4
   H2O + 1,2-ditetradec-7-enoyl-sn-glycerol 3-phosphate => 1-tetradec-7-enoyl-sn-glycerol 3-phosphate + H+ + Tetradecenoate (n-C14:1)  (periplasm)

89. Lysophospholipase L1 (2-acylglycerophosphotidate, n-C14:1) (periplasm), EC 3.1.1.5
   1-tetradec-7-enoyl-sn-glycerol 3-phosphate + H2O => Glycerol 3-phosphate + H+ + Tetradecenoate (n-C14:1)  (periplasm)

90. Cardiolipin synthase (periplasmic, n-C16:0)
   2 Phosphatidylglycerol (dihexadecanoyl, n-C16:0) <=> Cardiolipin (tetrahexadecanoyl, n-C16:0) + Glycerol  (periplasm)
   Genes: WP_011251672.1

91. Cardiolipin hydrolase (periplasm, n-C16:0)
   Cardiolipin (tetrahexadecanoyl, n-C16:0) + H2O => H+ + 1,2-dihexadecanoyl-sn-glycerol 3-phosphate + Phosphatidylglycerol (dihexadecanoyl, n-C16:0)  (periplasm)

92. Phosphatidate phosphatase (periplasmic, n-C16:0), EC 3.1.3.4
   H2O + 1,2-dihexadecanoyl-sn-glycerol 3-phosphate => 1,2-Diacyl-sn-glycerol (dihexadecanoyl, n-C16:0) + Phosphate  (periplasm)

93. Phospholipase A2 (phosphatidate, n-C16:0) (periplasm), EC 3.1.1.4
   H2O + 1,2-dihexadecanoyl-sn-glycerol 3-phosphate => 1-hexadecanoyl-sn-glycerol 3-phosphate + H+ + Hexadecanoate (n-C16:0)  (periplasm)

94. Lysophospholipase L1 (2-acylglycerophosphotidate, n-C16:0) (periplasm), EC 3.1.1.5
   1-hexadecanoyl-sn-glycerol 3-phosphate + H2O => Glycerol 3-phosphate + H+ + Hexadecanoate (n-C16:0)  (periplasm)

95. Cardiolipin synthase (periplasmic, n-C16:1)
   2 Phosphatidylglycerol (dihexadec-9-enoyl, n-C16:1) <=> Cardiolipin (tetrahexadec-9-enoyl, n-C16:1) + Glycerol  (periplasm)
   Genes: WP_011251672.1

96. Cardiolipin hydrolase (periplasm, n-C16:1)
   Cardiolipin (tetrahexadec-9-enoyl, n-C16:1) + H2O => H+ + 1,2-dihexadec-9-enoyl-sn-glycerol 3-phosphate + Phosphatidylglycerol (dihexadec-9-enoyl, n-C16:1)  (periplasm)

97. Phosphatidate phosphatase (periplasmic, n-C16:1)
   H2O + 1,2-dihexadec-9-enoyl-sn-glycerol 3-phosphate => 1,2-Diacyl-sn-glycerol (dihexadec-9-enoyl, n-C16:1) + Phosphate  (periplasm)

98. Phospholipase A1 (phosphatidate, n-C16:1) (periplasm)
   H2O + 1,2-dihexadec-9-enoyl-sn-glycerol 3-phosphate => 2-hexadec-9-enoyl-sn-glycerol 3-phosphate + Hexadecenoate (n-C16:1)  (periplasm)

99. Cardiolipin synthase (periplasmic, n-C18:0)
   2 Phosphatidylglycerol (dioctadecanoyl, n-C18:0) <=> Cardiolipin (tetraoctadecanoyl, n-C18:0) + Glycerol  (periplasm)
   Genes: WP_011251672.1

100. Cardiolipin hydrolase (periplasm, n-C18:0)
   Cardiolipin (tetraoctadecanoyl, n-C18:0) + H2O => H+ + 1,2-dioctadecanoyl-sn-glycerol 3-phosphate + Phosphatidylglycerol (dioctadecanoyl, n-C18:0)  (periplasm)

101. Phosphatidate phosphatase (periplasmic, n-C18:0)
   H2O + 1,2-dioctadecanoyl-sn-glycerol 3-phosphate => 1,2-Diacyl-sn-glycerol (dioctadecanoyl, n-C18:0) + Phosphate  (periplasm)

102. Cardiolipin synthase (periplasmic, n-C18:1)
   2 Phosphatidylglycerol (dioctadec-11-enoyl, n-C18:1) <=> Cardiolipin (tetraoctadec-11-enoyl, n-C18:1) + Glycerol  (periplasm)
   Genes: WP_011251672.1

103. Cardiolipin hydrolase (periplasm, n-C18:1)
   Cardiolipin (tetraoctadec-11-enoyl, n-C18:1) + H2O => H+ + 1,2-dioctadec-11-enoyl-sn-glycerol 3-phosphate + Phosphatidylglycerol (dioctadec-11-enoyl, n-C18:1)  (periplasm)

104. Phosphatidate phosphatase (periplasmic, n-C18:1)
   H2O + 1,2-dioctadec-11-enoyl-sn-glycerol 3-phosphate => 1,2-Diacyl-sn-glycerol (dioctadec-11-enoyl, n-C18:1) + Phosphate  (periplasm)

105. Phospholipase A2 (phosphatidate, n-C18:1) (periplasm)
   H2O + 1,2-dioctadec-11-enoyl-sn-glycerol 3-phosphate => 1-octadec-11-enoyl-sn-glycerol 3-phosphate + H+ + Octadecenoate (n-C18:1)  (periplasm)

106. Lysophospholipase L1 (2-acylglycerophosphotidate, n-C18:1) (periplasm)
   1-octadec-11-enoyl-sn-glycerol 3-phosphate + H2O => Glycerol 3-phosphate + H+ + Octadecenoate (n-C18:1)  (periplasm)

107. Phospholipase A1 (phosphatidylglycerol, n-C18:1) (periplasm)
   H2O + Phosphatidylglycerol (dioctadec-11-enoyl, n-C18:1) => 2-Acyl-sn-glycero-3-phosphoglycerol (n-C18:1) + H+ + Octadecenoate (n-C18:1)  (periplasm)

108. Phosphatidylglycerol phosphate phosphatase (periplasm, n-C14:0)
   H2O + Phosphatidylglycerophosphate (ditetradecanoyl, n-C14:0) => Phosphatidylglycerol (ditetradecanoyl, n-C14:0) + Phosphate  (periplasm)

109. Phosphatidylglycerol phosphate phosphatase (periplasm, n-C14:1)
   H2O + Phosphatidylglycerophosphate (ditetradec-7-enoyl, n-C14:1) => Phosphatidylglycerol (ditetradec-7-enoyl, n-C14:1) + Phosphate  (periplasm)

110. Phosphatidylglycerol phosphate phosphatase (periplasm, n-C16:0), EC 3.1.3.27
   H2O + Phosphatidylglycerophosphate (dihexadecanoyl, n-C16:0) => Phosphatidylglycerol (dihexadecanoyl, n-C16:0) + Phosphate  (periplasm)

111. Phosphatidylglycerol phosphate phosphatase (periplasm, n-C16:1), EC 3.1.3.27
   H2O + Phosphatidylglycerophosphate (dihexadec-9-enoyl, n-C16:1) => Phosphatidylglycerol (dihexadec-9-enoyl, n-C16:1) + Phosphate  (periplasm)

112. Phosphatidylglycerol phosphate phosphatase (periplasm, n-C18:0), EC 3.1.3.27
   H2O + Phosphatidylglycerophosphate (dioctadecanoyl, n-C18:0) => Phosphatidylglycerol (dioctadecanoyl, n-C18:0) + Phosphate  (periplasm)

113. Phosphatidylglycerol phosphate phosphatase (periplasm, n-C18:1), EC 3.1.3.27
   H2O + Phosphatidylglycerophosphate (dioctadec-11-enoyl, n-C18:1) => Phosphatidylglycerol (dioctadec-11-enoyl, n-C18:1) + Phosphate  (periplasm)

114. Phospholipase A1 (phosphatidylethanolamine, n-C12:0) (periplasm)
   H2O + Phosphatidylethanolamine (didodecanoyl, n-C12:0) => 2-Acyl-sn-glycero-3-phosphoethanolamine (n-C12:0) + Dodecanoate (n-C12:0) + H+  (periplasm)

115. Phospholipase A1 (phosphatidylethanolamine, n-C14:0) (periplasm)
   H2O + Phosphatidylethanolamine (ditetradecanoyl, n-C14:0) => 2-Acyl-sn-glycero-3-phosphoethanolamine (n-C14:0) + H+ + Tetradecanoate (n-C14:0)  (periplasm)

116. Phospholipase A1 (phosphatidylethanolamine, n-C14:1) (periplasm)
   H2O + Phosphatidylethanolamine (ditetradec-7-enoyl, n-C14:1) => 2-Acyl-sn-glycero-3-phosphoethanolamine (n-C14:1) + H+ + Tetradecenoate (n-C14:1)  (periplasm)

117. Phospholipase A1 (phosphatidylethanolamine, n-C16:0) (periplasm), EC 3.1.1.32
   H2O + Phosphatidylethanolamine (dihexadecanoyl, n-C16:0) => 2-Acyl-sn-glycero-3-phosphoethanolamine (n-C16:0) + H+ + Hexadecanoate (n-C16:0)  (periplasm)

118. Phospholipase A1 (phosphatidylethanolamine, n-C18:0) (periplasm), EC 3.1.1.32
   H2O + Phosphatidylethanolamine (dioctadecanoyl, n-C18:0) => 2-Acyl-sn-glycero-3-phosphoethanolamine (n-C18:0) + H+ + Octadecanoate (n-C18:0)  (periplasm)

119. Phospholipase A1 (phosphatidylethanolamine, n-C18:1) (periplasm)
   H2O + Phosphatidylethanolamine (dioctadec-11-enoyl, n-C18:1) => 2-Acyl-sn-glycero-3-phosphoethanolamine (n-C18:1) + H+ + Octadecenoate (n-C18:1)  (periplasm)

120. Sulfite reductase
   5 H+ + 3 NADH + Sulfite => 3 H2O + Hydrogen sulfide + 3 NAD+  (cytosol)